One subsystem of Path2Models BMID000000140427, a genome-scale metabolic model of Escherichia coli (strain K12 / W3110 / ATCC 27325 / DSM 5911): 4 reactions and 6 genes.
The model assigns no subsystems; reactions are grouped by the KEGG pathway of their KEGG reaction, so a group may be only a fragment of its pathway. Arrows are two-way because the pipeline did not curate directions.

reaction | equation | compartment | EC | gene rule | PMID
trans-3-Chloro-2-propene-1-ol:NAD+ oxidoreductase | H(+) + NADH(2-) + trans-3-Chloroallyl aldehyde <-> 3-chloroprop-2-en-1-ol + NAD(+) | intracellular | 1.1.1.1 | Y75_p0345 or Y75_p1213 or Y75_p1454 or Y75_p3586 | -
cis-3-chloro-2-propene-1-ol:NAD+ oxidoreductase | H(+) + NADH(2-) + cis-3-Chloroallyl aldehyde <-> cis-3-chloroprop-2-en-1-ol + NAD(+) | intracellular | 1.1.1.1 | Y75_p0345 or Y75_p1213 or Y75_p1454 or Y75_p3586 | -
toluene dioxygenase | 4 H(+) + 3 Cl(-) + glyoxylate + NAD(+) <-> H(+) + NADH(2-) + trichloroethene + H2O + dioxygen | intracellular | 1.14.12.11 | Y75_p2493 or Y75_p2495 | -
toluene dioxygenase | 5 H(+) + 2 formate + 3 Cl(-) + NAD(+) <-> H(+) + NADH(2-) + trichloroethene + 2 H2O + dioxygen | intracellular | 1.14.12.11 | Y75_p2493 or Y75_p2495 | -

Genes: Y75_p0345, Y75_p1213, Y75_p1454, Y75_p3586, Y75_p2493, Y75_p2495

Subsystem: Chloroalkane and chloroalkene degradation